The Consensus Genome-Scale Metabolic Model of Yeast (vttresearch/Comp2GPR): SLIME reaction (part 1 of 2)
Organism: Saccharomyces cerevisiae S288C
188 reactions.

reaction | equation | compartment | EC | gene rule | PMID
r_1449: inositol-P-ceramide B' (C24) [Golgi] SLIME rxn | inositol-P-ceramide B' (C24) [Golgi] => 0.910264 inositol-P-ceramide backbone [Golgi] + 0.284483 C18:0 chain [cytoplasm] + 0.368644 C24:0 chain [cytoplasm] | several | - | - | -
r_4065: lipid chain pseudoreaction | 0.00808584 C16:0 chain + 0.0237302 C16:1 chain + 0.00226632 C18:0 chain + 0.00870664 C18:1 chain => lipid chain | cytoplasm | - | - | -
r_1450: inositol-P-ceramide B' (C26) [Golgi] SLIME rxn | inositol-P-ceramide B' (C26) [Golgi] => 0.938317 inositol-P-ceramide backbone [Golgi] + 0.284483 C18:0 chain [cytoplasm] + 0.396698 C26:0 chain [cytoplasm] | several | - | - | -
r_1451: inositol-P-ceramide C (C24) [Golgi] SLIME rxn | inositol-P-ceramide C (C24) [Golgi] => 0.926263 inositol-P-ceramide backbone [Golgi] + 0.284483 C18:0 chain [cytoplasm] + 0.368644 C24:0 chain [cytoplasm] | several | - | - | -
r_1452: inositol-P-ceramide C (C26) [Golgi] SLIME rxn | inositol-P-ceramide C (C26) [Golgi] => 0.954317 inositol-P-ceramide backbone [Golgi] + 0.284483 C18:0 chain [cytoplasm] + 0.396698 C26:0 chain [cytoplasm] | several | - | - | -
r_1453: inositol-P-ceramide A (C24) [Golgi] SLIME rxn | inositol-P-ceramide A (C24) [Golgi] => 0.894264 inositol-P-ceramide backbone [Golgi] + 0.284483 C18:0 chain [cytoplasm] + 0.368644 C24:0 chain [cytoplasm] | several | - | - | -
r_1454: inositol-P-ceramide A (C26) [Golgi] SLIME rxn | inositol-P-ceramide A (C26) [Golgi] => 0.922318 inositol-P-ceramide backbone [Golgi] + 0.284483 C18:0 chain [cytoplasm] + 0.396698 C26:0 chain [cytoplasm] | several | - | - | -
r_1455: inositol-P-ceramide B (C24) [Golgi] SLIME rxn | inositol-P-ceramide B (C24) [Golgi] => 0.910264 inositol-P-ceramide backbone [Golgi] + 0.284483 C18:0 chain [cytoplasm] + 0.368644 C24:0 chain [cytoplasm] | several | - | - | -
r_1456: inositol-P-ceramide B (C26) [Golgi] SLIME rxn | inositol-P-ceramide B (C26) [Golgi] => 0.938317 inositol-P-ceramide backbone [Golgi] + 0.284483 C18:0 chain [cytoplasm] + 0.396698 C26:0 chain [cytoplasm] | several | - | - | -
r_1457: inositol-P-ceramide D (C24) [Golgi] SLIME rxn | inositol-P-ceramide D (C24) [Golgi] => 0.942262 inositol-P-ceramide backbone [Golgi] + 0.284483 C18:0 chain [cytoplasm] + 0.368644 C24:0 chain [cytoplasm] | several | - | - | -
r_1458: inositol-P-ceramide D (C26) [Golgi] SLIME rxn | inositol-P-ceramide D (C26) [Golgi] => 0.970316 inositol-P-ceramide backbone [Golgi] + 0.284483 C18:0 chain [cytoplasm] + 0.396698 C26:0 chain [cytoplasm] | several | - | - | -
r_1479: inositol phosphomannosylinositol phosphoceramide A (C24) [Golgi] SLIME rxn | inositol phosphomannosylinositol phosphoceramide A (C24) [Golgi] => 1.29853 inositol phosphomannosylinositol phosphoceramide backbone [Golgi] + 0.284483 C18:0 chain [cytoplasm] + 0.368644 C24:0 chain [cytoplasm] | several | - | - | -
r_1480: inositol phosphomannosylinositol phosphoceramide A (C26) [Golgi] SLIME rxn | inositol phosphomannosylinositol phosphoceramide A (C26) [Golgi] => 1.32658 inositol phosphomannosylinositol phosphoceramide backbone [Golgi] + 0.284483 C18:0 chain [cytoplasm] + 0.396698 C26:0 chain [cytoplasm] | several | - | - | -
r_1481: inositol phosphomannosylinositol phosphoceramide B' (C24) [Golgi] SLIME rxn | inositol phosphomannosylinositol phosphoceramide B' (C24) [Golgi] => 1.31453 inositol phosphomannosylinositol phosphoceramide backbone [Golgi] + 0.284483 C18:0 chain [cytoplasm] + 0.368644 C24:0 chain [cytoplasm] | several | - | - | -
r_1482: inositol phosphomannosylinositol phosphoceramide B' (C26) [Golgi] SLIME rxn | inositol phosphomannosylinositol phosphoceramide B' (C26) [Golgi] => 1.34258 inositol phosphomannosylinositol phosphoceramide backbone [Golgi] + 0.284483 C18:0 chain [cytoplasm] + 0.396698 C26:0 chain [cytoplasm] | several | - | - | -
r_1483: inositol phosphomannosylinositol phosphoceramide B (C24) [Golgi] SLIME rxn | inositol phosphomannosylinositol phosphoceramide B (C24) [Golgi] => 1.31453 inositol phosphomannosylinositol phosphoceramide backbone [Golgi] + 0.284483 C18:0 chain [cytoplasm] + 0.368644 C24:0 chain [cytoplasm] | several | - | - | -
r_1484: inositol phosphomannosylinositol phosphoceramide B (C26) [Golgi] SLIME rxn | inositol phosphomannosylinositol phosphoceramide B (C26) [Golgi] => 1.34258 inositol phosphomannosylinositol phosphoceramide backbone [Golgi] + 0.284483 C18:0 chain [cytoplasm] + 0.396698 C26:0 chain [cytoplasm] | several | - | - | -
r_1485: inositol phosphomannosylinositol phosphoceramide C (C24) [Golgi] SLIME rxn | inositol phosphomannosylinositol phosphoceramide C (C24) [Golgi] => 1.33053 inositol phosphomannosylinositol phosphoceramide backbone [Golgi] + 0.284483 C18:0 chain [cytoplasm] + 0.368644 C24:0 chain [cytoplasm] | several | - | - | -
r_1486: inositol phosphomannosylinositol phosphoceramide C (C26) [Golgi] SLIME rxn | inositol phosphomannosylinositol phosphoceramide C (C26) [Golgi] => 1.35858 inositol phosphomannosylinositol phosphoceramide backbone [Golgi] + 0.284483 C18:0 chain [cytoplasm] + 0.396698 C26:0 chain [cytoplasm] | several | - | - | -
r_1487: inositol phosphomannosylinositol phosphoceramide D (C24) [Golgi] SLIME rxn | inositol phosphomannosylinositol phosphoceramide D (C24) [Golgi] => 1.34653 inositol phosphomannosylinositol phosphoceramide backbone [Golgi] + 0.284483 C18:0 chain [cytoplasm] + 0.368644 C24:0 chain [cytoplasm] | several | - | - | -
r_1488: inositol phosphomannosylinositol phosphoceramide D (C26) [Golgi] SLIME rxn | inositol phosphomannosylinositol phosphoceramide D (C26) [Golgi] => 1.37458 inositol phosphomannosylinositol phosphoceramide backbone [Golgi] + 0.284483 C18:0 chain [cytoplasm] + 0.396698 C26:0 chain [cytoplasm] | several | - | - | -
r_1509: mannosylinositol phosphorylceramide B' (C24) [Golgi] SLIME rxn | mannosylinositol phosphorylceramide B' (C24) [Golgi] => 1.07241 mannosylinositol phosphorylceramide backbone [Golgi] + 0.284483 C18:0 chain [cytoplasm] + 0.368644 C24:0 chain [cytoplasm] | several | - | - | -
r_1510: mannosylinositol phosphorylceramide B' (C26) [Golgi] SLIME rxn | mannosylinositol phosphorylceramide B' (C26) [Golgi] => 1.10046 mannosylinositol phosphorylceramide backbone [Golgi] + 0.284483 C18:0 chain [cytoplasm] + 0.396698 C26:0 chain [cytoplasm] | several | - | - | -
r_1511: mannosylinositol phosphorylceramide C (C24) [Golgi] SLIME rxn | mannosylinositol phosphorylceramide C (C24) [Golgi] => 1.08841 mannosylinositol phosphorylceramide backbone [Golgi] + 0.284483 C18:0 chain [cytoplasm] + 0.368644 C24:0 chain [cytoplasm] | several | - | - | -
r_1512: mannosylinositol phosphorylceramide C (C26) [Golgi] SLIME rxn | mannosylinositol phosphorylceramide C (C26) [Golgi] => 1.11646 mannosylinositol phosphorylceramide backbone [Golgi] + 0.284483 C18:0 chain [cytoplasm] + 0.396698 C26:0 chain [cytoplasm] | several | - | - | -
r_1513: mannosylinositol phosphorylceramide A (C24) [Golgi] SLIME rxn | mannosylinositol phosphorylceramide A (C24) [Golgi] => 1.05641 mannosylinositol phosphorylceramide backbone [Golgi] + 0.284483 C18:0 chain [cytoplasm] + 0.368644 C24:0 chain [cytoplasm] | several | - | - | -
r_1514: mannosylinositol phosphorylceramide A (C26) [Golgi] SLIME rxn | mannosylinositol phosphorylceramide A (C26) [Golgi] => 1.08446 mannosylinositol phosphorylceramide backbone [Golgi] + 0.284483 C18:0 chain [cytoplasm] + 0.396698 C26:0 chain [cytoplasm] | several | - | - | -
r_1515: mannosylinositol phosphorylceramide B (C24) [Golgi] SLIME rxn | mannosylinositol phosphorylceramide B (C24) [Golgi] => 1.07241 mannosylinositol phosphorylceramide backbone [Golgi] + 0.284483 C18:0 chain [cytoplasm] + 0.368644 C24:0 chain [cytoplasm] | several | - | - | -
r_1516: mannosylinositol phosphorylceramide B (C26) [Golgi] SLIME rxn | mannosylinositol phosphorylceramide B (C26) [Golgi] => 1.10046 mannosylinositol phosphorylceramide backbone [Golgi] + 0.284483 C18:0 chain [cytoplasm] + 0.396698 C26:0 chain [cytoplasm] | several | - | - | -
r_1517: mannosylinositol phosphorylceramide D (C24) [Golgi] SLIME rxn | mannosylinositol phosphorylceramide D (C24) [Golgi] => 1.1044 mannosylinositol phosphorylceramide backbone [Golgi] + 0.284483 C18:0 chain [cytoplasm] + 0.368644 C24:0 chain [cytoplasm] | several | - | - | -
r_1518: mannosylinositol phosphorylceramide D (C26) [Golgi] SLIME rxn | mannosylinositol phosphorylceramide D (C26) [Golgi] => 1.13246 mannosylinositol phosphorylceramide backbone [Golgi] + 0.284483 C18:0 chain [cytoplasm] + 0.396698 C26:0 chain [cytoplasm] | several | - | - | -
r_3963: 1-phosphatidyl-1D-myo-inositol (1-16:0, 2-16:1) [cytoplasm] SLIME rxn | 1-phosphatidyl-1D-myo-inositol (1-16:0, 2-16:1) => 0.809028 1-phosphatidyl-1D-myo-inositol backbone + 0.256429 C16:0 chain + 0.254413 C16:1 chain | cytoplasm | - | - | -
r_4063: lipid backbone pseudoreaction | 0.0069103 1-phosphatidyl-1D-myo-inositol backbone + 0.0265829 ergosterol + 0.0068058 ergosterol ester backbone + 0.0014801 fatty acid backbone + 0.0059508 phosphatidyl-L-serine backbone + 0.025783 phosphatidylcholine backbone + 0.0069293 phosphatidylethanolamine backbone + 0.0068571 triglyceride backbone => lipid backbone | cytoplasm | - | - | -
r_3964: 1-phosphatidyl-1D-myo-inositol (1-16:1, 2-16:1) [cytoplasm] SLIME rxn | 1-phosphatidyl-1D-myo-inositol (1-16:1, 2-16:1) => 0.807012 1-phosphatidyl-1D-myo-inositol backbone + 0.508826 C16:1 chain | cytoplasm | - | - | -
r_3965: 1-phosphatidyl-1D-myo-inositol (1-18:0, 2-16:1) [cytoplasm] SLIME rxn | 1-phosphatidyl-1D-myo-inositol (1-18:0, 2-16:1) => 0.837082 1-phosphatidyl-1D-myo-inositol backbone + 0.254413 C16:1 chain + 0.284483 C18:0 chain | cytoplasm | - | - | -
r_3966: 1-phosphatidyl-1D-myo-inositol (1-18:1, 2-16:1) [cytoplasm] SLIME rxn | 1-phosphatidyl-1D-myo-inositol (1-18:1, 2-16:1) => 0.835066 1-phosphatidyl-1D-myo-inositol backbone + 0.254413 C16:1 chain + 0.282467 C18:1 chain | cytoplasm | - | - | -
r_3967: 1-phosphatidyl-1D-myo-inositol (1-16:0, 2-18:1) [cytoplasm] SLIME rxn | 1-phosphatidyl-1D-myo-inositol (1-16:0, 2-18:1) => 0.837082 1-phosphatidyl-1D-myo-inositol backbone + 0.256429 C16:0 chain + 0.282467 C18:1 chain | cytoplasm | - | - | -
r_3968: 1-phosphatidyl-1D-myo-inositol (1-16:1, 2-18:1) [cytoplasm] SLIME rxn | 1-phosphatidyl-1D-myo-inositol (1-16:1, 2-18:1) => 0.835066 1-phosphatidyl-1D-myo-inositol backbone + 0.254413 C16:1 chain + 0.282467 C18:1 chain | cytoplasm | - | - | -
r_3969: 1-phosphatidyl-1D-myo-inositol (1-18:0, 2-18:1) [cytoplasm] SLIME rxn | 1-phosphatidyl-1D-myo-inositol (1-18:0, 2-18:1) => 0.865136 1-phosphatidyl-1D-myo-inositol backbone + 0.284483 C18:0 chain + 0.282467 C18:1 chain | cytoplasm | - | - | -
r_3970: 1-phosphatidyl-1D-myo-inositol (1-18:1, 2-18:1) [cytoplasm] SLIME rxn | 1-phosphatidyl-1D-myo-inositol (1-18:1, 2-18:1) => 0.86312 1-phosphatidyl-1D-myo-inositol backbone + 0.564934 C18:1 chain | cytoplasm | - | - | -
r_3971: ergosteryl palmitoleate [endoplasmic reticulum membrane] SLIME rxn | ergosteryl palmitoleate [endoplasmic reticulum membrane] => 0.633054 ergosterol ester backbone [endoplasmic reticulum membrane] + 0.254413 C16:1 chain [cytoplasm] | several | - | - | -
r_3972: ergosteryl oleate [endoplasmic reticulum membrane] SLIME rxn | ergosteryl oleate [endoplasmic reticulum membrane] => 0.661108 ergosterol ester backbone [endoplasmic reticulum membrane] + 0.282467 C18:1 chain [cytoplasm] | several | - | - | -
r_3975: palmitate [cytoplasm] SLIME rxn | palmitate => 0.255421 fatty acid backbone + 0.256429 C16:0 chain | cytoplasm | - | - | -
r_3976: palmitoleate [cytoplasm] SLIME rxn | palmitoleate => 0.253405 fatty acid backbone + 0.254413 C16:1 chain | cytoplasm | - | - | -
r_3977: stearate [cytoplasm] SLIME rxn | stearate => 0.283475 fatty acid backbone + 0.284483 C18:0 chain | cytoplasm | - | - | -
r_3978: oleate [cytoplasm] SLIME rxn | oleate => 0.281459 fatty acid backbone + 0.282467 C18:1 chain | cytoplasm | - | - | -
r_3979: phosphatidyl-L-serine (1-16:0, 2-16:1) [endoplasmic reticulum membrane] SLIME rxn | phosphatidyl-L-serine (1-16:0, 2-16:1) [endoplasmic reticulum membrane] => 0.733964 phosphatidyl-L-serine backbone [endoplasmic reticulum membrane] + 0.256429 C16:0 chain [cytoplasm] + 0.254413 C16:1 chain [cytoplasm] | several | - | - | -
r_3980: phosphatidyl-L-serine (1-16:1, 2-16:1) [endoplasmic reticulum membrane] SLIME rxn | phosphatidyl-L-serine (1-16:1, 2-16:1) [endoplasmic reticulum membrane] => 0.731948 phosphatidyl-L-serine backbone [endoplasmic reticulum membrane] + 0.508826 C16:1 chain [cytoplasm] | several | - | - | -
r_3981: phosphatidyl-L-serine (1-18:0, 2-16:1) [endoplasmic reticulum membrane] SLIME rxn | phosphatidyl-L-serine (1-18:0, 2-16:1) [endoplasmic reticulum membrane] => 0.762018 phosphatidyl-L-serine backbone [endoplasmic reticulum membrane] + 0.254413 C16:1 chain [cytoplasm] + 0.284483 C18:0 chain [cytoplasm] | several | - | - | -
r_3982: phosphatidyl-L-serine (1-18:1, 2-16:1) [endoplasmic reticulum membrane] SLIME rxn | phosphatidyl-L-serine (1-18:1, 2-16:1) [endoplasmic reticulum membrane] => 0.760002 phosphatidyl-L-serine backbone [endoplasmic reticulum membrane] + 0.254413 C16:1 chain [cytoplasm] + 0.282467 C18:1 chain [cytoplasm] | several | - | - | -
r_3983: phosphatidyl-L-serine (1-16:0, 2-18:1) [endoplasmic reticulum membrane] SLIME rxn | phosphatidyl-L-serine (1-16:0, 2-18:1) [endoplasmic reticulum membrane] => 0.762018 phosphatidyl-L-serine backbone [endoplasmic reticulum membrane] + 0.256429 C16:0 chain [cytoplasm] + 0.282467 C18:1 chain [cytoplasm] | several | - | - | -
r_3984: phosphatidyl-L-serine (1-16:1, 2-18:1) [endoplasmic reticulum membrane] SLIME rxn | phosphatidyl-L-serine (1-16:1, 2-18:1) [endoplasmic reticulum membrane] => 0.760002 phosphatidyl-L-serine backbone [endoplasmic reticulum membrane] + 0.254413 C16:1 chain [cytoplasm] + 0.282467 C18:1 chain [cytoplasm] | several | - | - | -
r_3985: phosphatidyl-L-serine (1-18:0, 2-18:1) [endoplasmic reticulum membrane] SLIME rxn | phosphatidyl-L-serine (1-18:0, 2-18:1) [endoplasmic reticulum membrane] => 0.790072 phosphatidyl-L-serine backbone [endoplasmic reticulum membrane] + 0.284483 C18:0 chain [cytoplasm] + 0.282467 C18:1 chain [cytoplasm] | several | - | - | -
r_3986: phosphatidyl-L-serine (1-18:1, 2-18:1) [endoplasmic reticulum membrane] SLIME rxn | phosphatidyl-L-serine (1-18:1, 2-18:1) [endoplasmic reticulum membrane] => 0.788056 phosphatidyl-L-serine backbone [endoplasmic reticulum membrane] + 0.564934 C18:1 chain [cytoplasm] | several | - | - | -
r_3988: phosphatidylcholine (1-16:0, 2-16:1) [endoplasmic reticulum membrane] SLIME rxn | phosphatidylcholine (1-16:0, 2-16:1) [endoplasmic reticulum membrane] => 0.732035 phosphatidylcholine backbone [endoplasmic reticulum membrane] + 0.256429 C16:0 chain [cytoplasm] + 0.254413 C16:1 chain [cytoplasm] | several | - | - | -
r_3989: phosphatidylcholine (1-16:1, 2-16:1) [endoplasmic reticulum membrane] SLIME rxn | phosphatidylcholine (1-16:1, 2-16:1) [endoplasmic reticulum membrane] => 0.730019 phosphatidylcholine backbone [endoplasmic reticulum membrane] + 0.508826 C16:1 chain [cytoplasm] | several | - | - | -
r_3990: phosphatidylcholine (1-18:0, 2-16:1) [endoplasmic reticulum membrane] SLIME rxn | phosphatidylcholine (1-18:0, 2-16:1) [endoplasmic reticulum membrane] => 0.744089 phosphatidylcholine backbone [endoplasmic reticulum membrane] + 0.254413 C16:1 chain [cytoplasm] + 0.284483 C18:0 chain [cytoplasm] | several | - | - | -
r_3991: phosphatidylcholine (1-18:1, 2-16:1) [endoplasmic reticulum membrane] SLIME rxn | phosphatidylcholine (1-18:1, 2-16:1) [endoplasmic reticulum membrane] => 0.742074 phosphatidylcholine backbone [endoplasmic reticulum membrane] + 0.254413 C16:1 chain [cytoplasm] + 0.282467 C18:1 chain [cytoplasm] | several | - | - | -
r_3992: phosphatidylcholine (1-16:0, 2-18:1) [endoplasmic reticulum membrane] SLIME rxn | phosphatidylcholine (1-16:0, 2-18:1) [endoplasmic reticulum membrane] => 0.760089 phosphatidylcholine backbone [endoplasmic reticulum membrane] + 0.256429 C16:0 chain [cytoplasm] + 0.282467 C18:1 chain [cytoplasm] | several | - | - | -
r_3993: phosphatidylcholine (1-16:1, 2-18:1) [endoplasmic reticulum membrane] SLIME rxn | phosphatidylcholine (1-16:1, 2-18:1) [endoplasmic reticulum membrane] => 0.758073 phosphatidylcholine backbone [endoplasmic reticulum membrane] + 0.254413 C16:1 chain [cytoplasm] + 0.282467 C18:1 chain [cytoplasm] | several | - | - | -
r_3994: phosphatidylcholine (1-18:0, 2-18:1) [endoplasmic reticulum membrane] SLIME rxn | phosphatidylcholine (1-18:0, 2-18:1) [endoplasmic reticulum membrane] => 0.772143 phosphatidylcholine backbone [endoplasmic reticulum membrane] + 0.284483 C18:0 chain [cytoplasm] + 0.282467 C18:1 chain [cytoplasm] | several | - | - | -
r_3995: phosphatidylcholine (1-18:1, 2-18:1) [endoplasmic reticulum membrane] SLIME rxn | phosphatidylcholine (1-18:1, 2-18:1) [endoplasmic reticulum membrane] => 0.770127 phosphatidylcholine backbone [endoplasmic reticulum membrane] + 0.564934 C18:1 chain [cytoplasm] | several | - | - | -
r_3997: phosphatidylethanolamine (1-16:0, 2-16:1) [endoplasmic reticulum membrane] SLIME rxn | phosphatidylethanolamine (1-16:0, 2-16:1) [endoplasmic reticulum membrane] => 0.689954 phosphatidylethanolamine backbone [endoplasmic reticulum membrane] + 0.256429 C16:0 chain [cytoplasm] + 0.254413 C16:1 chain [cytoplasm] | several | - | - | -
r_3998: phosphatidylethanolamine (1-16:1, 2-16:1) [endoplasmic reticulum membrane] SLIME rxn | phosphatidylethanolamine (1-16:1, 2-16:1) [endoplasmic reticulum membrane] => 0.687939 phosphatidylethanolamine backbone [endoplasmic reticulum membrane] + 0.508826 C16:1 chain [cytoplasm] | several | - | - | -
r_3999: phosphatidylethanolamine (1-18:0, 2-16:1) [endoplasmic reticulum membrane] SLIME rxn | phosphatidylethanolamine (1-18:0, 2-16:1) [endoplasmic reticulum membrane] => 0.718008 phosphatidylethanolamine backbone [endoplasmic reticulum membrane] + 0.254413 C16:1 chain [cytoplasm] + 0.284483 C18:0 chain [cytoplasm] | several | - | - | -
r_4000: phosphatidylethanolamine (1-18:1, 2-16:1) [endoplasmic reticulum membrane] SLIME rxn | phosphatidylethanolamine (1-18:1, 2-16:1) [endoplasmic reticulum membrane] => 0.715992 phosphatidylethanolamine backbone [endoplasmic reticulum membrane] + 0.254413 C16:1 chain [cytoplasm] + 0.282467 C18:1 chain [cytoplasm] | several | - | - | -
r_4001: phosphatidylethanolamine (1-16:0, 2-18:1) [endoplasmic reticulum membrane] SLIME rxn | phosphatidylethanolamine (1-16:0, 2-18:1) [endoplasmic reticulum membrane] => 0.718008 phosphatidylethanolamine backbone [endoplasmic reticulum membrane] + 0.256429 C16:0 chain [cytoplasm] + 0.282467 C18:1 chain [cytoplasm] | several | - | - | -
r_4002: phosphatidylethanolamine (1-16:1, 2-18:1) [endoplasmic reticulum membrane] SLIME rxn | phosphatidylethanolamine (1-16:1, 2-18:1) [endoplasmic reticulum membrane] => 0.715992 phosphatidylethanolamine backbone [endoplasmic reticulum membrane] + 0.254413 C16:1 chain [cytoplasm] + 0.282467 C18:1 chain [cytoplasm] | several | - | - | -
r_4003: phosphatidylethanolamine (1-18:0, 2-18:1) [endoplasmic reticulum membrane] SLIME rxn | phosphatidylethanolamine (1-18:0, 2-18:1) [endoplasmic reticulum membrane] => 0.746062 phosphatidylethanolamine backbone [endoplasmic reticulum membrane] + 0.284483 C18:0 chain [cytoplasm] + 0.282467 C18:1 chain [cytoplasm] | several | - | - | -
r_4004: phosphatidylethanolamine (1-18:1, 2-18:1) [endoplasmic reticulum membrane] SLIME rxn | phosphatidylethanolamine (1-18:1, 2-18:1) [endoplasmic reticulum membrane] => 0.744046 phosphatidylethanolamine backbone [endoplasmic reticulum membrane] + 0.564934 C18:1 chain [cytoplasm] | several | - | - | -
r_4006: triglyceride (1-16:0, 2-16:1, 3-16:0) [endoplasmic reticulum membrane] SLIME rxn | triglyceride (1-16:0, 2-16:1, 3-16:0) [endoplasmic reticulum membrane] => 0.80532 triglyceride backbone [endoplasmic reticulum membrane] + 0.512858 C16:0 chain [cytoplasm] + 0.254413 C16:1 chain [cytoplasm] | several | - | - | -
r_4007: triglyceride (1-16:0, 2-18:1, 3-16:0) [endoplasmic reticulum membrane] SLIME rxn | triglyceride (1-16:0, 2-18:1, 3-16:0) [endoplasmic reticulum membrane] => 0.833373 triglyceride backbone [endoplasmic reticulum membrane] + 0.512858 C16:0 chain [cytoplasm] + 0.282467 C18:1 chain [cytoplasm] | several | - | - | -
r_4008: triglyceride (1-16:1, 2-16:1, 3-16:0) [endoplasmic reticulum membrane] SLIME rxn | triglyceride (1-16:1, 2-16:1, 3-16:0) [endoplasmic reticulum membrane] => 0.803304 triglyceride backbone [endoplasmic reticulum membrane] + 0.256429 C16:0 chain [cytoplasm] + 0.508826 C16:1 chain [cytoplasm] | several | - | - | -
r_4009: triglyceride (1-16:1, 2-18:1, 3-16:0) [endoplasmic reticulum membrane] SLIME rxn | triglyceride (1-16:1, 2-18:1, 3-16:0) [endoplasmic reticulum membrane] => 0.831358 triglyceride backbone [endoplasmic reticulum membrane] + 0.256429 C16:0 chain [cytoplasm] + 0.254413 C16:1 chain [cytoplasm] + 0.282467 C18:1 chain [cytoplasm] | several | - | - | -
r_4010: triglyceride (1-18:0, 2-16:1, 3-16:0) [endoplasmic reticulum membrane] SLIME rxn | triglyceride (1-18:0, 2-16:1, 3-16:0) [endoplasmic reticulum membrane] => 0.833373 triglyceride backbone [endoplasmic reticulum membrane] + 0.256429 C16:0 chain [cytoplasm] + 0.254413 C16:1 chain [cytoplasm] + 0.284483 C18:0 chain [cytoplasm] | several | - | - | -
r_4011: triglyceride (1-18:0, 2-18:1, 3-16:0) [endoplasmic reticulum membrane] SLIME rxn | triglyceride (1-18:0, 2-18:1, 3-16:0) [endoplasmic reticulum membrane] => 0.861427 triglyceride backbone [endoplasmic reticulum membrane] + 0.256429 C16:0 chain [cytoplasm] + 0.284483 C18:0 chain [cytoplasm] + 0.282467 C18:1 chain [cytoplasm] | several | - | - | -
r_4012: triglyceride (1-18:1, 2-16:1, 3-16:0) [endoplasmic reticulum membrane] SLIME rxn | triglyceride (1-18:1, 2-16:1, 3-16:0) [endoplasmic reticulum membrane] => 0.831358 triglyceride backbone [endoplasmic reticulum membrane] + 0.256429 C16:0 chain [cytoplasm] + 0.254413 C16:1 chain [cytoplasm] + 0.282467 C18:1 chain [cytoplasm] | several | - | - | -
r_4013: triglyceride (1-18:1, 2-18:1, 3-16:0) [endoplasmic reticulum membrane] SLIME rxn | triglyceride (1-18:1, 2-18:1, 3-16:0) [endoplasmic reticulum membrane] => 0.859411 triglyceride backbone [endoplasmic reticulum membrane] + 0.256429 C16:0 chain [cytoplasm] + 0.564934 C18:1 chain [cytoplasm] | several | - | - | -
r_4014: triglyceride (1-16:0, 2-16:1, 3-16:1) [endoplasmic reticulum membrane] SLIME rxn | triglyceride (1-16:0, 2-16:1, 3-16:1) [endoplasmic reticulum membrane] => 0.803304 triglyceride backbone [endoplasmic reticulum membrane] + 0.256429 C16:0 chain [cytoplasm] + 0.508826 C16:1 chain [cytoplasm] | several | - | - | -
r_4015: triglyceride (1-16:0, 2-18:1, 3-16:1) [endoplasmic reticulum membrane] SLIME rxn | triglyceride (1-16:0, 2-18:1, 3-16:1) [endoplasmic reticulum membrane] => 0.831358 triglyceride backbone [endoplasmic reticulum membrane] + 0.256429 C16:0 chain [cytoplasm] + 0.254413 C16:1 chain [cytoplasm] + 0.282467 C18:1 chain [cytoplasm] | several | - | - | -
r_4016: triglyceride (1-16:1, 2-16:1, 3-16:1) [endoplasmic reticulum membrane] SLIME rxn | triglyceride (1-16:1, 2-16:1, 3-16:1) [endoplasmic reticulum membrane] => 0.801288 triglyceride backbone [endoplasmic reticulum membrane] + 0.763239 C16:1 chain [cytoplasm] | several | - | - | -
r_4017: triglyceride (1-16:1, 2-18:1, 3-16:1) [endoplasmic reticulum membrane] SLIME rxn | triglyceride (1-16:1, 2-18:1, 3-16:1) [endoplasmic reticulum membrane] => 0.829342 triglyceride backbone [endoplasmic reticulum membrane] + 0.508826 C16:1 chain [cytoplasm] + 0.282467 C18:1 chain [cytoplasm] | several | - | - | -
r_4018: triglyceride (1-18:0, 2-16:1, 3-16:1) [endoplasmic reticulum membrane] SLIME rxn | triglyceride (1-18:0, 2-16:1, 3-16:1) [endoplasmic reticulum membrane] => 0.831358 triglyceride backbone [endoplasmic reticulum membrane] + 0.508826 C16:1 chain [cytoplasm] + 0.284483 C18:0 chain [cytoplasm] | several | - | - | -
r_4019: triglyceride (1-18:0, 2-18:1, 3-16:1) [endoplasmic reticulum membrane] SLIME rxn | triglyceride (1-18:0, 2-18:1, 3-16:1) [endoplasmic reticulum membrane] => 0.859411 triglyceride backbone [endoplasmic reticulum membrane] + 0.254413 C16:1 chain [cytoplasm] + 0.284483 C18:0 chain [cytoplasm] + 0.282467 C18:1 chain [cytoplasm] | several | - | - | -
r_4020: triglyceride (1-18:1, 2-16:1, 3-16:1) [endoplasmic reticulum membrane] SLIME rxn | triglyceride (1-18:1, 2-16:1, 3-16:1) [endoplasmic reticulum membrane] => 0.829342 triglyceride backbone [endoplasmic reticulum membrane] + 0.508826 C16:1 chain [cytoplasm] + 0.282467 C18:1 chain [cytoplasm] | several | - | - | -
r_4021: triglyceride (1-18:1, 2-18:1, 3-16:1) [endoplasmic reticulum membrane] SLIME rxn | triglyceride (1-18:1, 2-18:1, 3-16:1) [endoplasmic reticulum membrane] => 0.857395 triglyceride backbone [endoplasmic reticulum membrane] + 0.254413 C16:1 chain [cytoplasm] + 0.564934 C18:1 chain [cytoplasm] | several | - | - | -
r_4022: triglyceride (1-16:0, 2-16:1, 3-18:0) [endoplasmic reticulum membrane] SLIME rxn | triglyceride (1-16:0, 2-16:1, 3-18:0) [endoplasmic reticulum membrane] => 0.833373 triglyceride backbone [endoplasmic reticulum membrane] + 0.256429 C16:0 chain [cytoplasm] + 0.254413 C16:1 chain [cytoplasm] + 0.284483 C18:0 chain [cytoplasm] | several | - | - | -
r_4023: triglyceride (1-16:0, 2-18:1, 3-18:0) [endoplasmic reticulum membrane] SLIME rxn | triglyceride (1-16:0, 2-18:1, 3-18:0) [endoplasmic reticulum membrane] => 0.861427 triglyceride backbone [endoplasmic reticulum membrane] + 0.256429 C16:0 chain [cytoplasm] + 0.284483 C18:0 chain [cytoplasm] + 0.282467 C18:1 chain [cytoplasm] | several | - | - | -
r_4024: triglyceride (1-16:1, 2-16:1, 3-18:0) [endoplasmic reticulum membrane] SLIME rxn | triglyceride (1-16:1, 2-16:1, 3-18:0) [endoplasmic reticulum membrane] => 0.831358 triglyceride backbone [endoplasmic reticulum membrane] + 0.508826 C16:1 chain [cytoplasm] + 0.284483 C18:0 chain [cytoplasm] | several | - | - | -
r_4025: triglyceride (1-16:1, 2-18:1, 3-18:0) [endoplasmic reticulum membrane] SLIME rxn | triglyceride (1-16:1, 2-18:1, 3-18:0) [endoplasmic reticulum membrane] => 0.859411 triglyceride backbone [endoplasmic reticulum membrane] + 0.254413 C16:1 chain [cytoplasm] + 0.284483 C18:0 chain [cytoplasm] + 0.282467 C18:1 chain [cytoplasm] | several | - | - | -
r_4026: triglyceride (1-18:0, 2-16:1, 3-18:0) [endoplasmic reticulum membrane] SLIME rxn | triglyceride (1-18:0, 2-16:1, 3-18:0) [endoplasmic reticulum membrane] => 0.861427 triglyceride backbone [endoplasmic reticulum membrane] + 0.254413 C16:1 chain [cytoplasm] + 0.568965 C18:0 chain [cytoplasm] | several | - | - | -
r_4027: triglyceride (1-18:0, 2-18:1, 3-18:0) [endoplasmic reticulum membrane] SLIME rxn | triglyceride (1-18:0, 2-18:1, 3-18:0) [endoplasmic reticulum membrane] => 0.889481 triglyceride backbone [endoplasmic reticulum membrane] + 0.568965 C18:0 chain [cytoplasm] + 0.282467 C18:1 chain [cytoplasm] | several | - | - | -
r_4028: triglyceride (1-18:1, 2-16:1, 3-18:0) [endoplasmic reticulum membrane] SLIME rxn | triglyceride (1-18:1, 2-16:1, 3-18:0) [endoplasmic reticulum membrane] => 0.859411 triglyceride backbone [endoplasmic reticulum membrane] + 0.254413 C16:1 chain [cytoplasm] + 0.284483 C18:0 chain [cytoplasm] + 0.282467 C18:1 chain [cytoplasm] | several | - | - | -
r_4029: triglyceride (1-18:1, 2-18:1, 3-18:0) [endoplasmic reticulum membrane] SLIME rxn | triglyceride (1-18:1, 2-18:1, 3-18:0) [endoplasmic reticulum membrane] => 0.887465 triglyceride backbone [endoplasmic reticulum membrane] + 0.284483 C18:0 chain [cytoplasm] + 0.564934 C18:1 chain [cytoplasm] | several | - | - | -
r_4030: triglyceride (1-16:0, 2-16:1, 3-18:1) [endoplasmic reticulum membrane] SLIME rxn | triglyceride (1-16:0, 2-16:1, 3-18:1) [endoplasmic reticulum membrane] => 0.831358 triglyceride backbone [endoplasmic reticulum membrane] + 0.256429 C16:0 chain [cytoplasm] + 0.254413 C16:1 chain [cytoplasm] + 0.282467 C18:1 chain [cytoplasm] | several | - | - | -
r_4031: triglyceride (1-16:0, 2-18:1, 3-18:1) [endoplasmic reticulum membrane] SLIME rxn | triglyceride (1-16:0, 2-18:1, 3-18:1) [endoplasmic reticulum membrane] => 0.859411 triglyceride backbone [endoplasmic reticulum membrane] + 0.256429 C16:0 chain [cytoplasm] + 0.564934 C18:1 chain [cytoplasm] | several | - | - | -